Lysine degradation in Fusobacterium ulcerans
Subsystem of 861.4 (emmamglass/ProbioticsAndWomensHealth), a genome-scale metabolic model of Fusobacterium ulcerans. It holds 6 reactions and 7 genes.
The model file names no subsystems; reactions are grouped by the subsystem or pathway that their identifiers have in BiGG, VMH, KEGG or MetaCyc, so a group may be only a fragment of its pathway.
The model names genes by KEGG entries, such as ful:C4N20_15440. These are probably homologs, not this organism's own genes.

reaction | equation | compartment | EC | gene rule | PMID
D-2,6-Diaminohexanoic acid 5,6-aminomutase | D-Lysine <-> 2,5-Diaminohexanoate | cytosol | 5.4.3.4 | ful:C4N20_15440 or ful:C4N20_15435 | -
L-Lysine 2,3-aminomutase | L-Lysine <-> L-beta-Lysine | cytosol | 5.4.3.2 | ful:C4N20_15455 | -
(3S)-3,6-Diaminohexanoate 5,6-aminomutase | L-beta-Lysine <-> (3S,5S)-3,5-Diaminocaproate | cytosol | 5.4.3.3 | ful:C4N20_15440 or ful:C4N20_15435 | -
L-erythro-3,5-diaminohexanoate:NAD+ oxidoreductase (deaminating) | H2O + NAD + (3S,5S)-3,5-Diaminocaproate <-> (S)-5-Amino-3-oxohexanoate + NADH + NH3 + H+ | cytosol | 1.4.1.11 | ful:C4N20_15460 | -
Butanoyl-CoA:acetoacetate CoA-transferase | Acetoacetate + Butyryl-CoA <-> Acetoacetyl-CoA + Butyrate | cytosol | 2.8.3.9 | ful:C4N20_03645 or fva:FV113G1_05330 | -
L-3-Aminobutyryl-CoA ammonia-lyase | L-3-Aminobutyryl-CoA -> NH3 + Crotonyl-CoA | cytosol | 4.3.1.14 | ful:C4N20_15470 | -